A KEGG organism pathway
Organism: Plectropomus leopardus (leopard coralgrouper) (Eukaryotes > Animals > Fishes > other Teleostei) (part 11 of 12)
Derived from the reference map by orthology, which does not show that the pathway is active here.

Further reactions:
- 11,12-EET <=> 11,12-DHET. 11,12-EET + H2O <=> 11,12-DHET (R07109, EC 3.3.2.10). Catalysed by soluble epoxide hydrolase / lipid-phosphate phosphatase: ephx2.
- 8,9-EET <=> 8,9-DHET. 8,9-EET + H2O <=> 8,9-DHET (R07110, EC 3.3.2.10). Catalysed by soluble epoxide hydrolase / lipid-phosphate phosphatase: ephx2.
- 5,6-EET <=> 5,6-DHET. 5,6-EET + H2O <=> 5,6-DHET (R07111, EC 3.3.2.10). Catalysed by soluble epoxide hydrolase / lipid-phosphate phosphatase: ephx2.
- Arachidonate <=> 8(S)-HPETE. Arachidonate + Oxygen <=> 8(S)-HPETE (R07053, EC 1.13.11.-). Catalysed by arachidonate 15-lipoxygenase (second type) / 8-lipoxygenase (S-type): 121942039.
- Prostaglandin H2 <=> Prostaglandin I2 (R02267, EC 5.3.99.4). Catalysed by prostacyclin synthase: 121956234, ptgis (121958442).
- Prostaglandin D2 <=> Prostaglandin H2. Prostaglandin H2 <=> Prostaglandin D2 (R02266, EC 5.3.99.2). Catalysed by prostaglandin-H2 D-isomerase: 121952434, ptgdsb.1 (121960716).
- Thromboxane A2 <=> Prostaglandin H2. Prostaglandin H2 <=> Thromboxane A2 (R02268, EC 5.3.99.5). Catalysed by thromboxane-A synthase: tbxas1 (121949921).
- Nicotinamide-beta-riboside <=> Nicotinamide. Nicotinamide-beta-riboside + Orthophosphate <=> Nicotinamide + alpha-D-Ribose 1-phosphate (R02294, EC 2.4.2.1). Catalysed by purine-nucleoside phosphorylase: pnp4b, pnp6, pnp4a, 121951554, pnp5a.
- Nicotinamide-beta-riboside <=> Nicotinamide D-ribonucleotide. Nicotinamide D-ribonucleotide + H2O <=> Nicotinamide-beta-riboside + Orthophosphate (R02323, EC 3.1.3.5). Catalysed by 5'-nucleotidase: nt5c2b, 121950439, 121953267, nt5c2a, nt5c1bb, nt5c1aa, nt5m, nt5c2l1.
- Nicotinamide D-ribonucleotide <=> NAD+. NAD+ + H2O <=> AMP + Nicotinamide D-ribonucleotide (R00103, EC 3.6.1.22, 3.6.1.9). Catalysed by ectonucleotide pyrophosphatase/phosphodiesterase family member 1/3: enpp1, 121958217; NAD+ diphosphatase: nudt13, nudt12.
- Nicotinamide D-ribonucleotide <=> Nicotinamide. Nicotinamide D-ribonucleotide + Diphosphate <=> Nicotinamide + 5-Phospho-alpha-D-ribose 1-diphosphate (R01271, EC 2.4.2.12). Catalysed by nicotinamide phosphoribosyltransferase: nampt2 (121952237), nampt1 (121961171).
- Nicotinamide-beta-riboside <=> Nicotinamide D-ribonucleotide. ATP + Nicotinamide-beta-riboside <=> ADP + Nicotinamide D-ribonucleotide (R02324, EC 2.7.1.22). Catalysed by nicotinamide/nicotinate riboside kinase: mibp, nmrk1, mibp2, 121951561.
- Bilirubin <=> Bilirubin beta-diglucuronide. 2 UDP-glucuronate + Bilirubin <=> 2 UDP + Bilirubin beta-diglucuronide (R02389, EC 2.4.1.17). Catalysed by glucuronosyltransferase: 121940794, 121944180, 121944187, 121944194, 121944434, 121944435, 121959257, 121964788, 121964894, 121965133.
- Bilirubin <=> Biliverdin. Bilirubin + NAD+ <=> Biliverdin + NADH + H+ (R02391, EC 1.3.1.24). Catalysed by biliverdin reductase: blvra (121951682); biliverdin reductase / flavin reductase: blvrb (121943190).
- Bilirubin <=> Biliverdin. Bilirubin + NADP+ <=> Biliverdin + NADPH + H+ (R02393, EC 1.3.1.24). Catalysed by biliverdin reductase: blvra; biliverdin reductase / flavin reductase: blvrb.
- Cysteamine <=> Hypotaurine. Cysteamine + Oxygen <=> Hypotaurine (R02467, EC 1.13.11.19). Catalysed by cysteamine dioxygenase: adob (121954598), adoa (121958737).
- Deoxycytidine <=> Deoxyuridine. Deoxycytidine + H2O <=> Deoxyuridine + Ammonia (R02485, EC 3.5.4.5). Catalysed by cytidine deaminase: cdab, 121962297.
- Deoxyuridine <=> dUMP. ATP + Deoxyuridine <=> ADP + dUMP (R02099, EC 2.7.1.21). Catalysed by thymidine kinase: tk1, tk2.
- Deoxyuridine <=> dUMP. dUMP + H2O <=> Deoxyuridine + Orthophosphate (R02102, EC 3.1.3.5, 3.1.3.89). Catalysed by 5'-nucleotidase: nt5c2b, 121950439, 121953267, nt5c2a, nt5c1bb, nt5c1aa, nt5m, nt5c2l1; 5'-deoxynucleotidase: hddc2.
- Deoxyuridine <=> Uracil. Deoxyuridine + Orthophosphate <=> Uracil + 2-Deoxy-D-ribose 1-phosphate (R02484, EC 2.4.2.3, 2.4.2.4, 2.4.2.1). Catalysed by uridine phosphorylase: 121945841, upp2; thymidine phosphorylase: tymp; purine-nucleoside phosphorylase: pnp4b, pnp6, pnp4a, 121951554, pnp5a.
- (R)-Lactaldehyde <=> Methylglyoxal. (R)-Lactaldehyde + NAD+ <=> Methylglyoxal + NADH + H+ (R02527, EC 1.1.1.79). Catalysed by glyoxylate/hydroxypyruvate reductase: grhprb, grhpra.
- (R)-S-Lactoylglutathione <=> Methylglyoxal. (R)-S-Lactoylglutathione <=> Glutathione + Methylglyoxal (R02530, EC 4.4.1.5). Catalysed by lactoylglutathione lyase: 121944363, 121955737.
- Prostaglandin F2alpha <=> Prostaglandin E2. Prostaglandin F2alpha + NADP+ <=> Prostaglandin E2 + NADPH + H+ (R02581, EC 1.1.1.184, 1.1.1.189). Catalysed by carbonyl reductase 1: cbr1.
- Prostaglandin E2 <=> Prostaglandin H2. Prostaglandin H2 <=> Prostaglandin E2 (R02265, EC 5.3.99.3). Catalysed by microsomal prostaglandin-E synthase 2: ptges2 (121944512); microsomal prostaglandin-E synthase 1: ptges (121959890); cytosolic prostaglandin-E synthase: ptges3b (121946797), ptges3a (121946894).
- N-Trimethyl-2-aminoethylphosphonate <=> CMP-N-trimethyl-2-aminoethylphosphonate. CTP + N-Trimethyl-2-aminoethylphosphonate <=> Diphosphate + CMP-N-trimethyl-2-aminoethylphosphonate (R02590, EC 2.7.7.15). Catalysed by choline-phosphate cytidylyltransferase: pcyt1aa, pcyt1bb, pcyt1ba.
- CMP-N-trimethyl-2-aminoethylphosphonate <=> Diacylglyceryl-N-trimethyl-2-aminoethylphosphonate. CMP-N-trimethyl-2-aminoethylphosphonate + 1,2-Diacyl-sn-glycerol <=> CMP + Diacylglyceryl-N-trimethyl-2-aminoethylphosphonate (R04922, EC 2.7.8.2). Catalysed by diacylglycerol cholinephosphotransferase: chpt1; choline/ethanolamine phosphotransferase: cept1b.
- beta-D-Fructose 2,6-bisphosphate <=> beta-D-Fructose 6-phosphate. beta-D-Fructose 2,6-bisphosphate + H2O <=> beta-D-Fructose 6-phosphate + Orthophosphate (R02731, EC 3.1.3.46). Catalysed by 6-phosphofructo-2-kinase / fructose-2,6-biphosphatase 3: pfkfb3 (121961226); fructose-2,6-bisphosphatase: tigara (121950701), tigarb (121961593).
- beta-D-Fructose 6-phosphate <=> alpha-D-Glucose 6-phosphate. alpha-D-Glucose 6-phosphate <=> beta-D-Fructose 6-phosphate (R02740, EC 5.3.1.9). Catalysed by glucose-6-phosphate isomerase: gpib, gpia.
- 2-Deoxy-D-ribose 1-phosphate <=> 2-Deoxy-D-ribose 5-phosphate (R02749, EC 5.4.2.7). Catalysed by phosphoglucomutase / phosphopentomutase: pgm2.
- 2-Deoxy-D-ribose 5-phosphate <=> D-Glyceraldehyde 3-phosphate. 2-Deoxy-D-ribose 5-phosphate <=> D-Glyceraldehyde 3-phosphate + Acetaldehyde (R01066, EC 4.1.2.4). Catalysed by deoxyribose-phosphate aldolase: dera (121961407).
- 2-Deoxy-D-ribose 5-phosphate <=> Deoxyribose. 2-Deoxy-D-ribose 5-phosphate + ADP <=> Deoxyribose + ATP (R02750, EC 2.7.1.15). Catalysed by ribokinase: rbks.
- 3-Oxoacyl-[acyl-carrier protein] <=> (3R)-3-Hydroxyacyl-[acyl-carrier protein]. (3R)-3-Hydroxyacyl-[acyl-carrier protein] + NADP+ <=> 3-Oxoacyl-[acyl-carrier protein] + NADPH + H+ (R02767, EC 1.1.1.-). Catalysed by carbonyl reductase 4 / 3-oxoacyl-[acyl-carrier protein] reductase beta subunit: cbr4.
- (3R)-3-Hydroxyacyl-[acyl-carrier protein] <=> trans-2,3-Dehydroacyl-[acyl-carrier protein]. (3R)-3-Hydroxyacyl-[acyl-carrier protein] <=> trans-2,3-Dehydroacyl-[acyl-carrier protein] + H2O (R10208, EC 4.2.1.-). Catalysed by 3-hydroxyacyl-thioester dehydratase, animal type: rpp14.
- P1,P4-Bis(5'-xanthosyl) tetraphosphate <=> XTP. P1,P4-Bis(5'-xanthosyl) tetraphosphate + H2O <=> XTP + Xanthosine 5'-phosphate (R02805, EC 3.6.1.17). Catalysed by bis(5'-nucleosidyl)-tetraphosphatase: nudt2.
- XTP <=> Xanthosine 5'-phosphate. XTP + H2O <=> Xanthosine 5'-phosphate + Diphosphate (R02720, EC 3.6.1.66). Catalysed by XTP/dITP diphosphohydrolase: itpa.
- 21-Deoxycortisol <=> Cortisol. 21-Deoxycortisol + [Reduced NADPH---hemoprotein reductase] + Oxygen <=> Cortisol + [Oxidized NADPH---hemoprotein reductase] + H2O (R02838, EC 1.14.14.16). Catalysed by steroid 21-monooxygenase: cyp21a2.
- 5-Hydroxyindoleacetaldehyde <=> Serotonin. Serotonin + H2O + Oxygen <=> 5-Hydroxyindoleacetaldehyde + Ammonia + Hydrogen peroxide (R02908, EC 1.4.3.4). Catalysed by monoamine oxidase: si:ch211-127i16.2.
- Pantetheine <=> Pantetheine 4'-phosphate. ATP + Pantetheine <=> ADP + Pantetheine 4'-phosphate (R02971, EC 2.7.1.33). Catalysed by type II pantothenate kinase: pank2, pank1a.
- Leukotriene A4 <=> 5(S)-HPETE. 5(S)-HPETE <=> Leukotriene A4 + H2O (R03058, EC 1.13.11.34). Catalysed by arachidonate 5-lipoxygenase: 121954568, 121954569.
- 5(S)-HPETE <=> Arachidonate. Arachidonate + Oxygen <=> 5(S)-HPETE (R01595, EC 1.13.11.34). Catalysed by arachidonate 5-lipoxygenase: 121954568, 121954569.
- 5(S)-HPETE <=> 5(S)-HETE. 2 Glutathione + 5(S)-HPETE <=> Glutathione disulfide + 5(S)-HETE + H2O (R07034, EC 1.11.1.12). Catalysed by phospholipid-hydroperoxide glutathione peroxidase: gpx4a, 121951193.
- 3-Mercaptolactate <=> Mercaptopyruvate. 3-Mercaptolactate + NAD+ <=> Mercaptopyruvate + NADH + H+ (R03104, EC 1.1.1.27). Catalysed by L-lactate dehydrogenase: ldhbb, ldha, ldhba.
- 4-Trimethylammoniobutanal <=> 4-Trimethylammoniobutanoate. 4-Trimethylammoniobutanal + NAD+ + H2O <=> 4-Trimethylammoniobutanoate + NADH + H+ (R03283, EC 1.2.1.3, 1.2.1.47). Catalysed by aldehyde dehydrogenase (NAD+): aldh3a2a, 121943398, 121945102, aldh3a2b; aldehyde dehydrogenase family 9 member A1: 121941337, aldh9a1b; aldehyde dehydrogenase family 7 member A1: aldh7a1.
- 4-Trimethylammoniobutanoate <=> Carnitine. 4-Trimethylammoniobutanoate + 2-Oxoglutarate + Oxygen <=> Carnitine + Succinate + CO2 (R02397, EC 1.14.11.1). Catalysed by gamma-butyrobetaine dioxygenase: bbox1 (121946183).
- Pseudouridine <=> Pseudouridine 5'-phosphate. ATP + Pseudouridine <=> ADP + Pseudouridine 5'-phosphate (R03315, EC 2.7.1.83). Catalysed by pseudouridylate synthase / pseudouridine kinase: zgc:136858.
- D-myo-Inositol 1,3-bisphosphate <=> Inositol 1-phosphate. D-myo-Inositol 1,3-bisphosphate + H2O <=> Inositol 1-phosphate + Orthophosphate (R03330, EC 3.1.3.64). Catalysed by myotubularin: mtm1.
- Protein lysine <=> Procollagen 5-hydroxy-L-lysine. Protein lysine + 2-Oxoglutarate + Oxygen <=> Procollagen 5-hydroxy-L-lysine + Succinate + CO2 (R03376, EC 1.14.11.4). Catalysed by procollagen-lysine,2-oxoglutarate 5-dioxygenase 1: plod1a (121946782); procollagen-lysine,2-oxoglutarate 5-dioxygenase 2: plod2 (121960455); lysyl hydroxylase/galactosyltransferase/glucosyltransferase: plod3 (121965451).
- Procollagen 5-hydroxy-L-lysine <=> 5-(D-Galactosyloxy)-L-lysine-procollagen. UDP-alpha-D-galactose + Procollagen 5-hydroxy-L-lysine <=> UDP + 5-(D-Galactosyloxy)-L-lysine-procollagen (R03380, EC 2.4.1.50). Catalysed by collagen beta-1,O-galactosyltransferase: colgalt2b (121941241), 121942223, colgalt2a (121951802), colgalt1a (121956532), cercam (121959520); lysyl hydroxylase/galactosyltransferase/glucosyltransferase: plod3.
- L-Hydroxylysine <=> 5-Phosphooxy-L-lysine. GTP + L-Hydroxylysine <=> GDP + 5-Phosphooxy-L-lysine (R03378, EC 2.7.1.81). Catalysed by hydroxylysine kinase: 121938406.
- 5-Phosphooxy-L-lysine <=> L-2-Aminoadipate 6-semialdehyde. 5-Phosphooxy-L-lysine + H2O <=> L-2-Aminoadipate 6-semialdehyde + Ammonia + Orthophosphate (R10270, EC 4.2.3.134). Catalysed by 5-phosphonooxy-L-lysine phospho-lyase: phykpl (121947847).
- 1-(1-Alkenyl)-sn-glycero-3-phosphoethanolamine <=> sn-Glycero-3-phosphoethanolamine. 1-(1-Alkenyl)-sn-glycero-3-phosphoethanolamine + H2O <=> Aldehyde + sn-Glycero-3-phosphoethanolamine (R03415, EC 3.3.2.2). Catalysed by alkenylglycerophosphocholine hydrolase: tmem86a (121949999), tmem86b (121956671).
- N6,N6,N6-Trimethyl-L-lysine <=> (3S)-3-Hydroxy-N6,N6,N6-trimethyl-L-lysine. N6,N6,N6-Trimethyl-L-lysine + 2-Oxoglutarate + Oxygen <=> (3S)-3-Hydroxy-N6,N6,N6-trimethyl-L-lysine + Succinate + CO2 (R03451, EC 1.14.11.8). Catalysed by trimethyllysine dioxygenase: tmlhe (121952844).
- 1D-myo-Inositol 3,4,5,6-tetrakisphosphate <=> 1D-myo-Inositol 1,3,4,5,6-pentakisphosphate. ATP + 1D-myo-Inositol 3,4,5,6-tetrakisphosphate <=> ADP + 1D-myo-Inositol 1,3,4,5,6-pentakisphosphate (R03479, EC 2.7.1.134). Catalysed by inositol-1,3,4-trisphosphate 5/6-kinase / inositol-tetrakisphosphate 1-kinase: 121942983, itpk1b.
- Phylloquinone <=> Vitamin K1 epoxide. Phylloquinone + Oxidized dithiothreitol + H2O <=> Vitamin K1 epoxide + Dithiothreitol (R03511, EC 1.17.4.4). Catalysed by vitamin-K-epoxide reductase (warfarin-sensitive): vkorc1l1 (121952702), vkorc1 (121958389).
- Vitamin K1 epoxide <=> Phylloquinol. Gla protein + Vitamin K1 epoxide + H2O <=> Gla protein precursor + Phylloquinol + CO2 + Oxygen (R05144, EC 4.1.1.90). Catalysed by vitamin K-dependent gamma-carboxylase: ggcx (121959554).
- 2-Hydroxyglutarate <=> 2-Oxoglutarate. 2-Hydroxyglutarate + FAD <=> 2-Oxoglutarate + FADH2 (R03534, EC 1.1.99.2). Catalysed by 2-hydroxyglutarate dehydrogenase: l2hgdh (121953833).
- Carbamate <=> Carbamoyl phosphate. ATP + Carbamate <=> ADP + Carbamoyl phosphate (R01395, EC 6.3.5.5). Catalysed by carbamoyl-phosphate synthase / aspartate carbamoyltransferase / dihydroorotase: cad.
- L-Selenocysteine <=> L-Alanine + Hydrogen selenide. L-Selenocysteine + Reduced acceptor <=> Hydrogen selenide + L-Alanine + Acceptor (R03599, EC 4.4.1.16). Catalysed by selenocysteine lyase: scly (121941114), 121965170.
- Hydrogen selenide <=> Selenophosphoric acid. ATP + Hydrogen selenide + H2O <=> AMP + Selenophosphoric acid + Orthophosphate (R03595, EC 2.7.9.3). Catalysed by selenide, water dikinase: sephs3 (121946531), sephs1 (121950031).
- Selenophosphoric acid <=> L-Selenocysteinyl-tRNA(Sec). O-Phosphoseryl-tRNA(Sec) + Selenophosphoric acid + H2O <=> L-Selenocysteinyl-tRNA(Sec) + 2 Orthophosphate (R08224, EC 2.9.1.2). Catalysed by O-phospho-L-seryl-tRNASec:L-selenocysteinyl-tRNA synthase: sepsecs (121961782).
- Linoleate <=> Phosphatidylcholine. Phosphatidylcholine + H2O <=> 1-Acyl-sn-glycero-3-phosphocholine + Linoleate (R07064, EC 3.1.1.4). Catalysed by secretory phospholipase A2: 121941534, pla2g12a, proca1, 121944602, pla2g1b, 121944867, pla2g12b, pla2g10, pla2g3, 121959930, 121960226; phospholipase B1, membrane-associated: 121953560, plb1, 121955855; cytosolic phospholipase A2: 121957031, pla2g4ab; calcium-independent phospholipase A2: pla2g6; HRAS-like suppressor 3: plaat1l, 121947982, 121953808.
- Glutaminyl-tRNA <=> L-Glutamine. ATP + L-Glutamine + tRNA(Gln) <=> AMP + Diphosphate + Glutaminyl-tRNA (R03652, EC 6.1.1.18). Catalysed by glutaminyl-tRNA synthetase: qars1 (121947300).
- L-Dopachrome <=> 5,6-Dihydroxyindole-2-carboxylate (R03673, EC 5.3.3.12). Catalysed by dopachrome tautomerase: dct (121949434).
- 5,6-Dihydroxyindole-2-carboxylate <=> 5,6-Indolequinone-2-carboxylic acid. 2 5,6-Dihydroxyindole-2-carboxylate + Oxygen <=> 2 5,6-Indolequinone-2-carboxylic acid + 2 H2O (R08965, EC 1.14.18.-). Catalysed by tyrosinase-related protein 1: tyrp1b (121942399), 121962312.
- 2-Dehydro-3-deoxy-L-fuconate <=> L-Fuconate. L-Fuconate <=> 2-Dehydro-3-deoxy-L-fuconate + H2O (R03688, EC 4.2.1.68). Catalysed by L-fuconate dehydratase: enosf1 (121963280).
- Aminoacetone <=> Methylglyoxal. Aminoacetone + H2O + Oxygen <=> Methylglyoxal + Ammonia + Hydrogen peroxide (R02529, EC 1.4.3.21, 1.4.3.4). Catalysed by monoamine oxidase: si:ch211-127i16.2; primary-amine oxidase: 121956185, aoc2.
- Linoleoyl-CoA <=> gamma-Linolenoyl-CoA. Linoleoyl-CoA + 2 Ferrocytochrome b5 + Oxygen + 2 H+ <=> gamma-Linolenoyl-CoA + 2 Ferricytochrome b5 + 2 H2O (R03814, EC 1.14.19.3). Catalysed by acyl-CoA 6-desaturase (Delta-6 desaturase): fads2 (121949837).
- Phylloquinone <=> Phylloquinol. Phylloquinone + NADH + H+ <=> Phylloquinol + NAD+ (R03816, EC 1.6.5.2). Catalysed by NAD(P)H dehydrogenase (quinone): 121939634, nqo1.
- Protein lysine <=> Protein N6-methyl-L-lysine. Protein lysine + S-Adenosyl-L-methionine <=> Protein N6-methyl-L-lysine + S-Adenosyl-L-homocysteine (R03875, EC 2.1.1.354, 2.1.1.355, 2.1.1.356, 2.1.1.357, 2.1.1.359, 2.1.1.360, 2.1.1.361, 2.1.1.364, 2.1.1.367, 2.1.1.370, 2.1.1.371, 2.1.1.60). Catalysed by [histone H3]-lysine9 N-methyltransferase (ecotropic virus integration site 1 protein): mecom (121943517); [histone H3]-lysine4 N-trimethyltransferase ASH1L: 121945149, ash1l (121957926); [histone H3]-lysine4 N-trimethyltransferase MLL1: kmt2a (121942999); [histone H3]-lysine4 N-trimethyltransferase MLL2: kmt2d (121946657); [histone H3]-lysine4 N-trimethyltransferase MLL3: kmt2cb (121951133); [histone H3]-lysine4 N-trimethyltransferase MLL5: kmt2e (121961373); [histone H3]-lysine9 N-trimethyltransferase SUV39H: 121947007; [histone H3]-lysine9 N-trimethyltransferase EHMT: ehmt1a (121944074), ehmt2 (121957927); [histone H3]-lysine4 N-trimethyltransferase SETD1: setd1a (121956150), setd1ba (121959451); [histone H3]-lysine36 N-trimethyltransferase: setd2 (121945864); [histone H3]-lysine36 N-dimethyltransferase NSD2: nsd2 (121953845); [histone H3]-lysine4 N-dimethyltransferase / [histone H3]-lysine27 N-dimethyltransferase: nsd3 (121943929), 121964519; [histone H3]-lysine4/36 N-trimethyltransferase SMYD: smyd1b (121943870), smyd2a (121951035), smyd2b (121955188), smyd3 (121958599), smyd1a (121959994); [histone H3]-lysine79 N-trimethyltransferase: dot1l (121938762); [histone H4]-lysine20 N-methyltransferase SETD8: kmt5ab (121944809), kmt5aa (121959919); [histone H3]-lysine27 N-trimethyltransferase EZH2: ezh2 (121960957); [histone H3]-lysine4 N-methyltransferase: setd7 (121948402); [histone H3]-lysine9 N-trimethyltransferase PRDM2: prdm2a (121946768), prdm2b (121957965); [histone H3]-lysine36 N-dimethyltransferase SETMAR: setmar (121950561); [histone H3]-lysine4 N-trimethyltransferase MLL4: kmt2bb (121946079), kmt2ba (121957413); [histone H3]-lysine36 N-dimethyltransferase NSD1: nsd1a (121947918), nsd1b (121952204); [histone H3]-lysine27 N-trimethyltransferase EZH1: ezh1 (121956843); [histone H3]-lysine9 N-trimethyltransferase SETDB2: setdb2 (121963043); calmodulin-lysine N-methyltransferase: camkmt (121954306); [histone H4]-lysine20 N-methyltransferase PRDM6: prdm6 (121944730); [histone H3]-lysine4 N-trimethyltransferase PRDM7/9: 121958489; [histone H3]-lysine9 N-methyltransferase: prdm16 (121946755).
- Protein N6-methyl-L-lysine <=> Protein N6,N6-dimethyl-L-lysine. S-Adenosyl-L-methionine + Protein N6-methyl-L-lysine <=> S-Adenosyl-L-homocysteine + Protein N6,N6-dimethyl-L-lysine (R04866, EC 2.1.1.354, 2.1.1.355, 2.1.1.356, 2.1.1.357, 2.1.1.359, 2.1.1.360, 2.1.1.362, 2.1.1.370, 2.1.1.371, 2.1.1.60). Catalysed by [histone H3]-lysine4 N-trimethyltransferase ASH1L: 121945149, ash1l; [histone H3]-lysine4 N-trimethyltransferase MLL1: kmt2a; [histone H3]-lysine4 N-trimethyltransferase MLL2: kmt2d; [histone H3]-lysine4 N-trimethyltransferase MLL3: kmt2cb; [histone H3]-lysine4 N-trimethyltransferase MLL5: kmt2e; [histone H3]-lysine9 N-trimethyltransferase SUV39H: 121947007; [histone H3]-lysine9 N-trimethyltransferase EHMT: ehmt1a, ehmt2; [histone H3]-lysine4 N-trimethyltransferase SETD1: setd1a, setd1ba; [histone H3]-lysine36 N-trimethyltransferase: setd2; [histone H3]-lysine36 N-dimethyltransferase NSD2: nsd2; [histone H3]-lysine4 N-dimethyltransferase / [histone H3]-lysine27 N-dimethyltransferase: nsd3, 121964519; [histone H3]-lysine4/36 N-trimethyltransferase SMYD: smyd1b, smyd2a, smyd2b, smyd3, smyd1a; [histone H3]-lysine79 N-trimethyltransferase: dot1l; [histone H4]-N-methyl-L-lysine20 N-methyltransferase: kmt5b (121964343); [histone H3]-lysine27 N-trimethyltransferase EZH2: ezh2; [histone H3]-lysine9 N-trimethyltransferase PRDM2: prdm2a, prdm2b; [histone H3]-lysine36 N-dimethyltransferase SETMAR: setmar; [histone H3]-lysine4 N-trimethyltransferase MLL4: kmt2bb, kmt2ba; [histone H3]-lysine36 N-dimethyltransferase NSD1: nsd1a, nsd1b; [histone H3]-lysine27 N-trimethyltransferase EZH1: ezh1; [histone H3]-lysine9 N-trimethyltransferase SETDB2: setdb2; calmodulin-lysine N-methyltransferase: camkmt; [histone H3]-lysine4 N-trimethyltransferase PRDM7/9: 121958489.
- Protein N6,N6-dimethyl-L-lysine <=> Protein N6,N6,N6-trimethyl-L-lysine. S-Adenosyl-L-methionine + Protein N6,N6-dimethyl-L-lysine <=> S-Adenosyl-L-homocysteine + Protein N6,N6,N6-trimethyl-L-lysine (R04867, EC 2.1.1.354, 2.1.1.355, 2.1.1.356, 2.1.1.359, 2.1.1.360, 2.1.1.366, 2.1.1.60). Catalysed by [histone H3]-lysine4 N-trimethyltransferase ASH1L: 121945149, ash1l; [histone H3]-lysine4 N-trimethyltransferase MLL1: kmt2a; [histone H3]-lysine4 N-trimethyltransferase MLL2: kmt2d; [histone H3]-lysine4 N-trimethyltransferase MLL3: kmt2cb; [histone H3]-lysine4 N-trimethyltransferase MLL5: kmt2e; [histone H3]-lysine9 N-trimethyltransferase SUV39H: 121947007; [histone H3]-lysine9 N-trimethyltransferase EHMT: ehmt1a, ehmt2; [histone H3]-N6,N6-dimethyl-lysine9 N-methyltransferase: setdb1b (121946021); [histone H3]-lysine4 N-trimethyltransferase SETD1: setd1a, setd1ba; [histone H3]-lysine36 N-trimethyltransferase: setd2; [histone H3]-lysine36 N-dimethyltransferase NSD2: nsd2; [histone H3]-lysine4 N-dimethyltransferase / [histone H3]-lysine27 N-dimethyltransferase: nsd3, 121964519; [histone H3]-lysine4/36 N-trimethyltransferase SMYD: smyd1b, smyd2a, smyd2b, smyd3, smyd1a; [histone H3]-lysine79 N-trimethyltransferase: dot1l; [histone H3]-lysine27 N-trimethyltransferase EZH2: ezh2; [histone H3]-lysine9 N-trimethyltransferase PRDM2: prdm2a, prdm2b; [histone H3]-lysine4 N-trimethyltransferase MLL4: kmt2bb, kmt2ba; [histone H3]-lysine36 N-dimethyltransferase NSD1: nsd1a, nsd1b; [histone H3]-lysine27 N-trimethyltransferase EZH1: ezh1; [histone H3]-lysine9 N-trimethyltransferase SETDB2: setdb2; calmodulin-lysine N-methyltransferase: camkmt; [histone H3]-lysine4 N-trimethyltransferase PRDM7/9: 121958489.
- Glutaminyl-tRNA <=> L-Glutamyl-tRNA(Gln). Glutaminyl-tRNA + L-Glutamate + Orthophosphate + ADP <=> L-Glutamyl-tRNA(Gln) + L-Glutamine + ATP + H2O (R03905, EC 6.3.5.7). Catalysed by aspartyl-tRNA(Asn)/glutamyl-tRNA(Gln) amidotransferase subunit A: qrsl1 (121953323); aspartyl-tRNA(Asn)/glutamyl-tRNA(Gln) amidotransferase subunit B: gatb (121942299); aspartyl-tRNA(Asn)/glutamyl-tRNA(Gln) amidotransferase subunit C: gatc (121944257).
- Chondroitin <=> Dermatan (R04104, EC 5.1.3.19). Catalysed by chondroitin-glucuronate 5-epimerase: dse (121955185), dselb (121960799).
- 3-Hydroxyisovaleryl-CoA <=> 3-Methylcrotonyl-CoA. 3-Hydroxyisovaleryl-CoA <=> 3-Methylcrotonyl-CoA + H2O (R04137, EC 4.2.1.17). Catalysed by enoyl-CoA hydratase: echs1; enoyl-CoA hydratase / 3-hydroxyacyl-CoA dehydrogenase / 3,2-trans-enoyl-CoA isomerase: ehhadh; enoyl-CoA hydratase / long-chain 3-hydroxyacyl-CoA dehydrogenase: hadhab, hadhaa.
- 2-Acyl-1-alkyl-sn-glycero-3-phosphate <=> 1-Alkyl-2-acylglycerol. 2-Acyl-1-alkyl-sn-glycero-3-phosphate + H2O <=> 1-Alkyl-2-acylglycerol + Orthophosphate (R04162, EC 3.1.3.4). Catalysed by phospholipid phosphatase: plpp2b, plpp3, 121951529, plpp2a, ppap2d, plpp1a.
- Globoside <=> alpha-D-Galactosyl-(1->4)-beta-D-galactosyl-(1->4)-beta-D-glucosyl-(1<->1)-ceramide. alpha-D-Galactosyl-(1->4)-beta-D-galactosyl-(1->4)-beta-D-glucosyl-(1<->1)-ceramide + N-Acetyl-D-galactosamine <=> Globoside + H2O (R04184, EC 3.2.1.52). Catalysed by hexosaminidase: hexa, hexb.
- alpha-D-Galactosyl-(1->4)-beta-D-galactosyl-(1->4)-beta-D-glucosyl-(1<->1)-ceramide <=> Lactosylceramide. alpha-D-Galactosyl-(1->4)-beta-D-galactosyl-(1->4)-beta-D-glucosyl-(1<->1)-ceramide + H2O <=> D-Galactose + Lactosylceramide (R03618, EC 3.2.1.22). Catalysed by alpha-galactosidase: gla.
- (2S,3S)-3-Hydroxy-2-methylbutanoyl-CoA <=> 2-Methylacetoacetyl-CoA. (2S,3S)-3-Hydroxy-2-methylbutanoyl-CoA + NAD+ <=> 2-Methylacetoacetyl-CoA + NADH + H+ (R04203, EC 1.1.1.178, 1.1.1.35). Catalysed by enoyl-CoA hydratase / 3-hydroxyacyl-CoA dehydrogenase / 3,2-trans-enoyl-CoA isomerase: ehhadh; 3-hydroxyacyl-CoA dehydrogenase / 3-hydroxy-2-methylbutyryl-CoA dehydrogenase: hsd17b10 (121947111).
- (2S,3S)-3-Hydroxy-2-methylbutanoyl-CoA <=> 2-Methylbut-2-enoyl-CoA. (2S,3S)-3-Hydroxy-2-methylbutanoyl-CoA <=> 2-Methylbut-2-enoyl-CoA + H2O (R04204, EC 4.2.1.17). Catalysed by enoyl-CoA hydratase: echs1; enoyl-CoA hydratase / 3-hydroxyacyl-CoA dehydrogenase / 3,2-trans-enoyl-CoA isomerase: ehhadh; enoyl-CoA hydratase / long-chain 3-hydroxyacyl-CoA dehydrogenase: hadhab, hadhaa.
- 2-Methylbut-2-enoyl-CoA <=> (S)-2-Methylbutanoyl-CoA. (S)-2-Methylbutanoyl-CoA + Acceptor <=> 2-Methylbut-2-enoyl-CoA + Reduced acceptor (R03172, EC 1.3.8.1, 1.3.8.5, 1.3.8.7). Catalysed by butyryl-CoA dehydrogenase: acads, 121965722; acyl-CoA dehydrogenase: acadm; short-chain 2-methylacyl-CoA dehydrogenase: acadsb.
- 2-Aminoethylphosphonate <=> CMP-2-aminoethylphosphonate. CTP + 2-Aminoethylphosphonate <=> Diphosphate + CMP-2-aminoethylphosphonate (R04247, EC 2.7.7.14). Catalysed by ethanolamine-phosphate cytidylyltransferase: pcyt2, 121956772.
- CMP-2-aminoethylphosphonate <=> Diacylglyceryl-2-aminoethylphosphonate. CMP-2-aminoethylphosphonate + 1,2-Diacyl-sn-glycerol <=> CMP + Diacylglyceryl-2-aminoethylphosphonate (R04920, EC 2.7.8.1). Catalysed by ethanolaminephosphotransferase: selenoi; choline/ethanolamine phosphotransferase: cept1b.
- trans-3-Hydroxy-L-proline <=> 1-Pyrroline-2-carboxylate. trans-3-Hydroxy-L-proline <=> 1-Pyrroline-2-carboxylate + H2O (R04374, EC 4.2.1.77). Catalysed by trans-L-3-hydroxyproline dehydratase: l3hypdh (121955395).
- 1-(1-Alkenyl)-sn-glycero-3-phosphoethanolamine <=> O-1-Alk-1-enyl-2-acyl-sn-glycero-3-phosphoethanolamine. Acyl-CoA + 1-(1-Alkenyl)-sn-glycero-3-phosphoethanolamine <=> CoA + O-1-Alk-1-enyl-2-acyl-sn-glycero-3-phosphoethanolamine (R04413, EC 2.3.1.121). Catalysed by lysophospholipid acyltransferase: lpcat4.
- O-1-Alk-1-enyl-2-acyl-sn-glycero-3-phosphoethanolamine <=> 1-Alkyl-2-acylglycerophosphoethanolamine. 1-Alkyl-2-acylglycerophosphoethanolamine + 2 Ferrocytochrome b5 + Oxygen + 2 H+ <=> O-1-Alk-1-enyl-2-acyl-sn-glycero-3-phosphoethanolamine + 2 Ferricytochrome b5 + 2 H2O (R04571, EC 1.14.19.77). Catalysed by plasmanylethanolamine desaturase: peds1b (121947283), peds1a (121950077).
- O-1-Alk-1-enyl-2-acyl-sn-glycero-3-phosphoethanolamine <=> 1-Alkenyl-2-acylglycerol. O-1-Alk-1-enyl-2-acyl-sn-glycero-3-phosphoethanolamine + CMP <=> 1-Alkenyl-2-acylglycerol + CDP-ethanolamine (R07384, EC 2.7.8.1). Catalysed by ethanolaminephosphotransferase: selenoi; choline/ethanolamine phosphotransferase: cept1b.
- O-1-Alk-1-enyl-2-acyl-sn-glycero-3-phosphoethanolamine <=> 2-Acyl-1-(1-alkenyl)-sn-glycero-3-phosphate. O-1-Alk-1-enyl-2-acyl-sn-glycero-3-phosphoethanolamine + H2O <=> 2-Acyl-1-(1-alkenyl)-sn-glycero-3-phosphate + Ethanolamine (R07385, EC 3.1.4.4). Catalysed by phospholipase D1/2: pld2, pld1a; phospholipase D3/4: pld3, pld7, pld4.
- Phosphatidylinositol-3,4,5-trisphosphate <=> 1-Phosphatidyl-D-myo-inositol 4,5-bisphosphate. Phosphatidylinositol-3,4,5-trisphosphate + H2O <=> 1-Phosphatidyl-D-myo-inositol 4,5-bisphosphate + Orthophosphate (R04513, EC 3.1.3.67). Catalysed by phosphatidylinositol-3,4,5-trisphosphate 3-phosphatase and dual-specificity protein phosphatase PTEN: ptena, ptenb.
- Phosphatidylinositol-3,4,5-trisphosphate <=> 1-Phosphatidyl-D-myo-inositol 4,5-bisphosphate. ATP + 1-Phosphatidyl-D-myo-inositol 4,5-bisphosphate <=> ADP + Phosphatidylinositol-3,4,5-trisphosphate (R04545, EC 2.7.1.153). Catalysed by phosphatidylinositol-4,5-bisphosphate 3-kinase catalytic subunit alpha/beta/delta: pik3cb (121942910), pik3cd (121947071), 121951130, 121963985; phosphatidylinositol-4,5-bisphosphate 3-kinase catalytic subunit gamma: si:rp71-17i16.5 (121946903), pik3cg (121961518).
- D-Galactosyl-N-acetyl-D-galactosaminyl-(N-acetylneuraminyl)-D-galactosyl-D-glucosylceramide <=> N-Acetyl-D-galactosaminyl-(N-acetylneuraminyl)-D-galactosyl-D-glucosylceramide. D-Galactosyl-N-acetyl-D-galactosaminyl-(N-acetylneuraminyl)-D-galactosyl-D-glucosylceramide + H2O <=> N-Acetyl-D-galactosaminyl-(N-acetylneuraminyl)-D-galactosyl-D-glucosylceramide + D-Galactose (R04633, EC 3.2.1.23). Catalysed by beta-galactosidase: glb1.
- N-Acetyl-D-galactosaminyl-(N-acetylneuraminyl)-D-galactosyl-D-glucosylceramide <=> GM3. N-Acetyl-D-galactosaminyl-(N-acetylneuraminyl)-D-galactosyl-D-glucosylceramide + H2O <=> GM3 + N-Acetyl-D-galactosamine (R04586, EC 3.2.1.52). Catalysed by hexosaminidase: hexa, hexb.
- GM3 <=> Lactosylceramide. Lactosylceramide + N-Acetylneuraminate <=> GM3 + H2O (R03491, EC 3.2.1.18). Catalysed by sialidase-1: neu1; sialidase-2/3/4: neu4.
- 17alpha,21-Dihydroxy-5beta-pregnane-3,11,20-trione <=> Cortisone. 17alpha,21-Dihydroxy-5beta-pregnane-3,11,20-trione + NADP+ <=> Cortisone + NADPH + H+ (R02893, EC 1.3.1.3). Catalysed by 3-oxo-5-beta-steroid 4-dehydrogenase: 121950382.
- Dihydrocortisol <=> Cortisol. Dihydrocortisol + NADP+ <=> Cortisol + NADPH + H+ (R02841, EC 1.3.1.3). Catalysed by 3-oxo-5-beta-steroid 4-dehydrogenase: 121950382.
- 5-Hydroxyindoleacetaldehyde <=> 5-Hydroxyindoleacetate. 5-Hydroxyindoleacetaldehyde + NAD+ + H2O <=> 5-Hydroxyindoleacetate + H+ + NADH (R04903, EC 1.2.1.3). Catalysed by aldehyde dehydrogenase (NAD+): aldh3a2a, 121943398, 121945102, aldh3a2b; aldehyde dehydrogenase family 9 member A1: 121941337, aldh9a1b; aldehyde dehydrogenase family 7 member A1: aldh7a1.
- 5-Hydroxykynurenamine <=> 4,6-Dihydroxyquinoline. 5-Hydroxykynurenamine + H2O + Oxygen <=> 4,6-Dihydroxyquinoline + Ammonia + Hydrogen peroxide + H2O (R04908, EC 1.4.3.4). Catalysed by monoamine oxidase: si:ch211-127i16.2.
- 5-Hydroxykynurenamine <=> 5-Hydroxykynurenine. 5-Hydroxykynurenamine + CO2 <=> 5-Hydroxykynurenine (R04909, EC 4.1.1.28). Catalysed by aromatic-L-amino-acid/L-tryptophan decarboxylase: ddc.
- Se-Methyl-L-selenocysteine <=> Methaneselenol. Se-Methyl-L-selenocysteine + H2O <=> Pyruvate + Ammonia + Methaneselenol (R09366, EC 4.4.1.1, 4.4.1.13). Catalysed by kynurenine---oxoglutarate transaminase / cysteine-S-conjugate beta-lyase / glutamine---phenylpyruvate transaminase: 121937997, 121941048, kyat1, 121959912; cystathionine gamma-lyase: cth.
- L-Selenocystathionine <=> Selenohomocysteine. L-Selenocystathionine + H2O <=> Selenohomocysteine + Ammonia + Pyruvate (R04941, EC 4.4.1.13). Catalysed by kynurenine---oxoglutarate transaminase / cysteine-S-conjugate beta-lyase / glutamine---phenylpyruvate transaminase: 121937997, 121941048, kyat1, 121959912.
- Selenohomocysteine <=> L-Selenomethionine. Selenohomocysteine + 5-Methyltetrahydropteroyltri-L-glutamate <=> L-Selenomethionine + Tetrahydropteroyltri-L-glutamate (R09365, EC 2.1.1.13). Catalysed by 5-methyltetrahydrofolate--homocysteine methyltransferase: mtr.

Name of this pathway: Metabolic pathways - Plectropomus leopardus (leopard coralgrouper)
KEGG pathway plep01100
